One subsystem of tarmodelcandida (hongzhonglu/AlphaGEM), a genome-scale metabolic model of an organism or community that the file does not name: 15 reactions and 17 genes.

- citrate <=> cis-aconitate + H2O in the cytosol. citrate to cis-aconitate(3-), cytoplasmic (EC 4.2.1.3), encoded by P82611. PMID 15975908.
- cis-aconitate + H2O <=> isocitrate in the cytosol. cis-aconitate(3-) to isocitrate (EC 4.2.1.3), encoded by P82611. PMID 15975908.
- isocitrate + NADP(+) <=> 2-oxoglutarate + CO2 + NADPH in the cytosol. isocitrate dehydrogenase (NADP) (EC 1.1.1.42), encoded by A0A1D8PHH7. PMID 9175438.
- fumarate + H2O <=> (S)-malate in the cytosol. fumarase, cytoplasmic (EC 4.2.1.2), encoded by A0A1D8PKV4. PMID 11585823, 20231875.
- cis-aconitate + H2O <=> isocitrate in the mitochondrion. cis-aconitate(3-) to isocitrate (EC 4.2.1.3), encoded by P82611. PMID 21623372.
- isocitrate + NAD => 2-oxoglutarate + CO2 + NADH in the mitochondrion. isocitrate dehydrogenase (NAD+) (EC 1.1.1.41), encoded by A0A1D8PEM5 and A0A1D8PGS5. PMID 1644826.
- 2-oxoglutarate + H+ + lipoamide => CO2 + S(8)-succinyldihydrolipoamide in the mitochondrion. oxoglutarate dehydrogenase (lipoamide) (EC 1.2.4.2, 1.8.1.4, 2.3.1.61), encoded by A0A1D8PTH3 and Q59RQ6 and A0A1D8PJ26. PMID 10224250.
- CoA + S(8)-succinyldihydrolipoamide => dihydrolipoamide + succinyl-CoA in the mitochondrion. oxoglutarate dehydrogenase (dihydrolipoamide S-succinyltransferase) (EC 1.2.4.2, 1.8.1.4, 2.3.1.61), encoded by A0A1D8PTH3 and Q59RQ6 and A0A1D8PJ26. PMID 2178788.
- ADP + phosphate + succinyl-CoA => ATP + CoA + succinate in the mitochondrion. succinate-CoA ligase (ADP-forming) (EC 6.2.1.5), encoded by A0A1D8PTB5 and Q5A8X6. PMID 9874242.
- FADH2 + fumarate <=> FAD + H+ + succinate in the mitochondrion. fumarate reductase (EC 1.3.1.6), encoded by Q59T35. PMID 22672422, 8946166, 9587404. model.S(606,350) curated (PR #222)
- succinate + ubiquinone-6 <=> fumarate + ubiquinol-6 in the mitochondrion. succinate dehydrogenase (ubiquinone-6) (EC 1.3.5.1), encoded by A0A1D8PD61 and Q5ALU6 and Q5A1E8 and Q59QN7. PMID 9929002.
- fumarate + H2O <=> (S)-malate in the mitochondrion. fumarase (EC 4.2.1.2), encoded by A0A1D8PKV4. PMID 9627400.
- (S)-malate + NAD <=> H+ + NADH + oxaloacetate in the mitochondrion. malate dehydrogenase (EC 1.1.1.37), encoded by Q5AMP4. PMID 9175438.
- acetyl-CoA + H2O + oxaloacetate => citrate + CoA + H+ in the mitochondrion. citrate synthase (EC 2.3.3.1), encoded by A0A1D8PSH3. PMID 9140965.
- citrate <=> cis-aconitate + H2O in the mitochondrion. citrate to cis-aconitate(3-) (EC 4.2.1.3), encoded by P82611. PMID 21623372.

Genes: P82611, A0A1D8PSH3, A0A1D8PKV4, Q59T35, A0A1D8PEM5, A0A1D8PGS5, A0A1D8PHH7, Q5AMP4, A0A1D8PTH3, Q59RQ6, A0A1D8PJ26, A0A1D8PD61, Q5ALU6, Q5A1E8, Q59QN7, A0A1D8PTB5, Q5A8X6

Subsystem: Citrate cycle (TCA cycle)